One subsystem of 17453 (SBRG/Pseudomonas_putida_GEMs), a genome-scale metabolic model of an organism or community that the file does not name: 11 reactions and 23 genes.
The model file names no subsystems; reactions are grouped by the subsystem or pathway that their identifiers have in BiGG, VMH, KEGG or MetaCyc, so a group may be only a fragment of its pathway.

1. Glycolaldehyde dehydrogenase, EC 1.2.1.21
   Glycolaldehyde + H2O + NAD+ => Glycolate + 2 H+ + NADH  (cytosol)
   Genes: PP_2680 or PP_0545

2. 2 amino 4 hydroxy 6 hydroxymethyldihydropteridine diphosphokinase, EC 2.7.6.3
   2 Amino 4 hydroxy 6 hydroxymethyl 7 8 dihydropteridine + ATP => 2 Amino 4 hydroxy 6 hydroxymethyl 7 8 dihydropteridine diphosphate + AMP + H+  (cytosol)
   Genes: PP_4698 or PP_0393

3. dihydropteroate synthase, EC 2.5.1.15
   2 Amino 4 hydroxy 6 hydroxymethyl 7 8 dihydropteridine diphosphate + 4-Aminobenzoate => Dihydropteroate + Diphosphate  (cytosol)
   Genes: PP_4717

4. 5 formethyltetrahydrofolate cyclo ligase, EC 6.3.3.2
   5-Formyltetrahydrofolate + ATP => ADP + 5,10-Methenyltetrahydrofolate + Phosphate  (cytosol)
   Genes: 12633_05329

5. methylenetetrahydrofolate dehydrogenase NADP, EC 1.5.1.5
   5,10-Methylenetetrahydrofolate + NADP+ <=> 5,10-Methenyltetrahydrofolate + NADPH  (cytosol)
   Genes: 12633_01833 or 12633_03359

6. Tetrahydrofolate aminomethyltransferase, EC 2.1.2.10
   H2O + 5,10-Methenyltetrahydrofolate => 5-Formyltetrahydrofolate + H+  (cytosol)
   Genes: PP_0671 or PP_0322

7. Aminomethyltransferase, EC 2.1.2.10
   5-Formyltetrahydrofolate + H+ => H2O + 5,10-Methenyltetrahydrofolate  (cytosol)
   Genes: PP_0986 or PP_5194

8. methenyltetrahydrofolate cyclohydrolase, EC 3.5.4.9
   H2O + 5,10-Methenyltetrahydrofolate <=> 10-Formyltetrahydrofolate + H+  (cytosol)
   Genes: folD-II [PP_2265] or folD-I [PP_1945]

9. formyltetrahydrofolate deformylase, EC 3.5.1.10
   10-Formyltetrahydrofolate + H2O => Formate + H+ + 5,6,7,8-Tetrahydrofolate  (cytosol)
   Genes: PP_0327 or PP_1367 or 12633_03358

10. Glycine Cleavage System, EC 1.4.4.2, 1.8.1.4, 2.1.2.10
   Glycine + NAD+ + 5,6,7,8-Tetrahydrofolate => CO2 + 5,10-Methylenetetrahydrofolate + NADH + Ammonium  (cytosol)
   Genes: (PP_5193 and PP_5192 and PP_5194 and PP_4187) or (PP_0989 and PP_0988 and PP_0986 and PP_4187)

11. 5 10 methylenetetrahydrofolate reductase NADH, EC 1.5.1.20
   2 H+ + 5,10-Methylenetetrahydrofolate + NADH => 5-Methyltetrahydrofolate + NAD+  (cytosol)
   Genes: PP_4977

Genes: PP_4717, 12633_05329, PP_0327, PP_1367, 12633_03358, PP_2680, PP_0545, PP_5193, PP_5192, PP_5194, PP_4187, PP_0989, PP_0988, PP_0986, PP_4698, PP_0393, 12633_01833, 12633_03359, PP_4977, PP_0671, PP_0322, folD-II, folD-I

Subsystem: Folate Metabolism